Cardiolipin Biosynthesis CL(8:0/16:0/i-21:0/a-25:0) (SMP0234612)

Organism: Homo sapiens
Category: Metabolite Pathway / Metabolic

Description:
Cardiolipin (CL) is an important component of the inner mitochondrial membrane where it constitutes about 20% of the total lipid composition. It is essential for the optimal function of numerous enzymes that are involved in mitochondrial energy metabolism (Wikipedia). Cardiolipin biosynthesis occurs mainly in the mitochondria, but there also exists an alternative synthesis route for CDP-diacylglycerol that takes place in the endoplasmic reticulum. This second route may supplement this pathway. All membrane-localized enzymes are coloured dark green in the image. First, dihydroxyacetone phosphate (or glycerone phosphate) from glycolysis is used by the cytosolic enzyme glycerol-3-phosphate dehydrogenase [NAD(+)] to synthesize sn-glycerol 3-phosphate. Second, the mitochondrial outer membrane enzyme glycerol-3-phosphate acyltransferase esterifies an acyl-group to the sn-1 position of sn-glycerol 3-phosphate to form 1-acyl-sn-glycerol 3-phosphate (lysophosphatidic acid or LPA). Third, the enzyme 1-acyl-sn-glycerol-3-phosphate acyltransferase converts LPA into phosphatidic acid (PA or 1,2-diacyl-sn-glycerol 3-phosphate) by esterifying an acyl-group to the sn-2 position of the glycerol backbone. PA is then transferred to the inner mitochondrial membrane to continue cardiolipin synthesis. Fourth, magnesium-dependent phosphatidate cytidylyltransferase catalyzes the conversion of PA into CDP-diacylglycerol. Fifth, CDP-diacylglycerol--glycerol-3-phosphate 3-phosphatidyltransferase synthesizes phosphatidylglycerophosphate (PGP). Sixth, phosphatidylglycerophosphatase and protein-tyrosine phosphatase dephosphorylates PGP to form phosphatidylglycerol (PG). Last, cardiolipin synthase catalyzes the synthesis of cardiolipin by transferring a phosphatidyl group from a second CDP-diacylglycerol to PG. It requires a divalent metal cation cofactor.

Reactions among these elements:
1. Dihydroxyacetone phosphate + NADH => Glycerol 3-phosphate + NAD; catalyst: Glycerol-3-phosphate dehydrogenase [NAD(+)], cytoplasmic (GPD1)
2. Octanoyl-CoA + Glycerol 3-phosphate => Coenzyme A + LysoPA(8:0/0:0); catalyst: Glycerol-3-phosphate acyltransferase (GPAM)

Proteins:
Glycerol-3-phosphate dehydrogenase [NAD(+)], cytoplasmic (GPD1, P21695); 1-Acyl-sn-glycerol-3-phosphate acyltransferase epsilon (AGPAT5, Q9NUQ2); Phosphatidate cytidylyltransferase 2 (CDS2, O95674); CDP-diacylglycerol--glycerol-3-phosphate 3-phosphatidyltransferase, mitochondrial (PGS1, Q32NB8); Phosphatidylglycerophosphatase and protein-tyrosine phosphatase 1 (PTPMT1, Q8WUK0); Cardiolipin synthase (CRLS1, Q9UJA2); Glycerol-3-phosphate acyltransferase

Genes in the diagram:
GPAM

Metabolites:
CDP-DG(i-21:0/a-25:0); Coenzyme A; Cytidine monophosphate; Cytidine triphosphate; Dihydroxyacetone phosphate; Glycerol 3-phosphate; Hydrogen Ion; LysoPA(8:0/0:0); NAD; NADH; Octanoyl-CoA; PA(8:0/16:0); PG(16:0/16:0); Phosphate; Pyrophosphate; Water

References:
PMID 16678169, PMID 21173190, PMID 22409430, PMID 18238778, PMID 16460752, PMID 24549054, PMID 7772607, PMID 14702039, PMID 17974005